Roseibacterium-elongatum (paromita98/RECONSTRUCTION-OF-GENOME-SCALE-METABOLIC-MODEL): N10-formyl-tetrahydrofolate biosynthesis
Organism: Roseicyclus elongatus
11 reactions and 2 genes.

1. 5,10-methylenetetrahydrofolate:NADP+ oxidoreductase (rxn00907_c0), EC 1.5.1.5
   NADP + 5-10-Methylenetetrahydrofolate <=> NADPH + 5-10-Methenyltetrahydrofolate  (cytosol)
   Genes: NZ_CP004372_1_3436709_3435984

2. 5,10-Methenyltetrahydrofolate 5-hydrolase(decyclizing) (rxn01211_c0), EC 3.5.4.9
   H2O + 5-10-Methenyltetrahydrofolate <=> H+ + 10-Formyltetrahydrofolate  (cytosol)
   Genes: NZ_CP004372_1_3436709_3435984

3. 5-methyltetrahydropteroyltri-L-glutamate:L-selenohomocysteine Se-methyltransferase (rxn16206_c0), EC 2.1.1.14
   5-Methyltetrahydropteroyltri-L-glutamate + Selenohomocysteine <=> Tetrahydropteroyltri-L-glutamate + Selenomethionine  (cytosol)

4. 5,6,7,8-Tetrahydrofolate:NAD+ oxidoreductase (rxn00684_c0), EC 1.5.1.3, 1.5.1.4
   NAD + Tetrahydrofolate <=> H+ + NADH + Dihydrofolate  (cytosol)

5. 5,6,7,8-Tetrahydrofolate:NADP+ oxidoreductase (rxn00686_c0), EC 1.5.1.3, 1.5.1.4
   NADP + Tetrahydrofolate <=> H+ + NADPH + Dihydrofolate  (cytosol)

6. Dihydrofolate:NAD+ oxidoreductase (rxn01601_c0), EC 1.5.1.3, 1.5.1.4
   NAD + Dihydrofolate <=> H+ + NADH + Folate  (cytosol)

7. Dihydrofolate:NADP+ oxidoreductase (rxn01602_c0), EC 1.5.1.3, 1.5.1.4
   H+ + NADPH + Folate => NADP + Dihydrofolate  (cytosol)

8. 5,6,7,8-tetrahydrofolate:NADP+ oxidoreductase (rxn12649_c0), EC 1.5.1.3, 1.5.1.4
   2 H+ + 2 NADPH + Folate => 2 NADP + Tetrahydrofolate  (cytosol)

9. 5,10-Methylenetetrahydrofolate:glycine hydroxymethyltransferase (rxn00692_c0), EC 2.1.2.1
   H2O + Glycine + 5-10-Methylenetetrahydrofolate <=> L-Serine + Tetrahydrofolate  (cytosol)
   Genes: NZ_CP004372_1_3521894_3523150

10. 5,10-methylenetetrahydromethanopterin:glycine hydroxymethyltransferase (rxn15964_c0), EC 2.1.2.1
   L-Serine + H4MPT => H2O + Glycine + 5,10-Methylenetetrahydromethanopterin  (cytosol)
   Genes: NZ_CP004372_1_3521894_3523150

11. 5,6,7,8-Tetrahydrofolate:NAD+ oxidoreductase (rxn14120_c0), EC 1.5.1.3, 1.5.1.4
   2 H+ + 2 NADH + Folate => 2 NAD + Tetrahydrofolate  (cytosol)

Genes: NZ_CP004372_1_3521894_3523150, NZ_CP004372_1_3436709_3435984